Glycolysis / Gluconeogenesis in Bacteroidales bacterium UBA1745
Subsystem of 1950427.0 (lanl/friendlyNets), a genome-scale metabolic model of Bacteroidales bacterium UBA1745. It holds 14 reactions and 26 genes.
The model file names no subsystems; reactions are grouped by the subsystem or pathway that their identifiers have in BiGG, VMH, KEGG or MetaCyc, so a group may be only a fragment of its pathway.

1. ATP:oxaloacetate carboxy-lyase (transphosphorylating;phosphoenolpyruvate-forming) (rxn00247_c0), EC 4.1.1.49
   Oxaloacetate + ATP -> CO2 + Phosphoenolpyruvate + ADP  (cytosol)
   Genes: MDA3822861.1

2. 2-phospho-D-glycerate hydro-lyase (phosphoenolpyruvate-forming) (rxn00459_c0), EC 4.2.1.11
   2-Phospho-D-glycerate <-> H2O + Phosphoenolpyruvate  (cytosol)
   Genes: MDA3821016.1

3. GTP:oxaloacetate carboxy-lyase (adding GTP;phosphoenolpyruvate-forming) (rxn00305_c0), EC 4.1.1.32
   Oxaloacetate + GTP -> CO2 + GDP + Phosphoenolpyruvate  (cytosol)
   Genes: MDA3821823.1

4. (S)-Lactate:NAD+ oxidoreductase (rxn00499_c0), EC 1.1.1.27
   NAD + L-Lactate <-> NADH + Pyruvate + H+  (cytosol)
   Genes: MDA3822719.1

5. ATP:pyruvate 2-O-phosphotransferase (rxn00148_c0), EC 2.7.1.40
   ATP + Pyruvate -> ADP + Phosphoenolpyruvate + H+  (cytosol)
   Genes: MDA3821695.1

6. pyruvate:thiamin diphosphate acetaldehydetransferase (decarboxylating) (rxn00011_c0), EC 1.2.4.1, 2.2.1.6, 4.1.1.1
   Pyruvate + TPP + H+ -> 2-Hydroxyethyl-ThPP + CO2  (cytosol)
   Genes: MDA3824012.1 and (MDA3821356.1 or MDA3821849.1 or MDA3824011.1)

7. pyruvate:ferredoxin 2-oxidoreductase (CoA-acetylating) (rxn13974_c0), EC 1.2.7.-, 1.2.7.1
   CoA + Pyruvate + 2 Oxidizedferredoxin -> CO2 + Acetyl-CoA + H+ + 2 Reducedferredoxin  (cytosol)
   Genes: MDA3822325.1 or MDA3822328.1 or MDA3822326.1

8. 2-Phospho-D-glycerate 2,3-phosphomutase (rxn01106_c0), EC 5.4.2.1, 5.4.2.11, 5.4.2.12
   2-Phospho-D-glycerate <-> 3-Phosphoglycerate  (cytosol)
   Genes: MDA3824223.1 or MDA3821491.1

9. ATP:3-phospho-D-glycerate 1-phosphotransferase (rxn01100_c0), EC 2.7.2.3
   3-Phosphoglycerate + ATP <-> 1,3-Bisphospho-D-glycerate + ADP  (cytosol)
   Genes: MDA3822579.1

10. Ethanol:NAD+ oxidoreductase (rxn00543_c0), EC 1.1.1.1, 1.1.1.71
   Ethanol + NAD <-> NADH + H+ + Acetaldehyde  (cytosol)
   Genes: MDA3821900.1 or MDA3821302.1 or MDA3823332.1 or MDA3824282.1

11. Acetaldehyde:NAD+ oxidoreductase (rxn00506_c0), EC 1.2.1.3, 1.2.1.5
   H2O + NAD + Acetaldehyde -> NADH + Acetate + 2 H+  (cytosol)
   Genes: MDA3824290.1

12. Acetate:CoA ligase (ADP-forming) (rxn00172_c0), EC 6.2.1.13
   Acetate + ATP + CoA -> ADP + Phosphate + Acetyl-CoA  (cytosol)
   Genes: MDA3823633.1 or MDA3822286.1

13. Acetaldehyde:NADP+ oxidoreductase (rxn00507_c0), EC 1.2.1.3, 1.2.1.4, 1.2.1.5
   H2O + NADP + Acetaldehyde <-> NADPH + Acetate + 2 H+  (cytosol)
   Genes: MDA3821123.1

14. D-glucose 1-epimerase (rxn01171_c0), EC 5.1.3.3
   D-Glucose <-> beta-D-Glucose  (cytosol)
   Genes: MDA3821354.1 or MDA3821352.1 or MDA3823710.1